One subsystem of KBase model GCF_000175215.2, a genome-scale metabolic model of Asticcacaulis excentricus CB 48: 23 reactions and 17 genes.
The model file names no subsystems; reactions are grouped by the subsystem or pathway that their identifiers have in BiGG, VMH, KEGG or MetaCyc, so a group may be only a fragment of its pathway.

1. trans-4-Hydroxy-L-proline 2-epimerase, EC 5.1.1.8
   trans-4-Hydroxy-L-proline ⇌ cis-4-Hydroxy-D-proline  (cytosol)
   Genes: ASTEX_RS16885
   KEGG R03296

2. 1-Pyrroline-4-hydroxy-2-carboxylate aminohydrolase (decyclizing), EC 3.5.4.22
   NH3 + 2,5-Dioxopentanoate → H2O + H+ + 1-Pyrroline-4-hydroxy-2-carboxylate  (cytosol)
   Genes: ASTEX_RS16890 and ASTEX_RS12820
   KEGG R02280

3. gamma-glutamyl-gamma aminobutyric acid dehydrogenase, EC 1.2.1.-
   H2O + NADP + gamma-glutamyl-gamma-butyraldehyde → NADPH + 2 H+ + gamma-Glutamyl-GABA  (cytosol)
   Genes: ASTEX_RS08910
   KEGG R07418

4. Proline dehydrogenase, EC 1.5.99.8
   FAD + L-Proline ⇌ FADH2 + 1-Pyrroline-5-carboxylate  (cytosol)
   Genes: ASTEX_RS06510

5. L-Proline:NADP+ 5-oxidoreductase, EC 1.5.1.2
   NADP + L-Proline ⇌ NADPH + 2 H+ + 1-Pyrroline-5-carboxylate  (cytosol)
   Genes: ASTEX_RS05745
   KEGG R01251

6. L-Proline:NAD+ 5-oxidoreductase, EC 1.5.1.2
   NAD + L-Proline ⇌ NADH + 2 H+ + 1-Pyrroline-5-carboxylate  (cytosol)
   Genes: ASTEX_RS05745
   KEGG R01248

7. N2-Acetyl-L-ornithine:2-oxoglutarate aminotransferase, EC 2.6.1.11
   2-Oxoglutarate + N-Acetylornithine ⇌ L-Glutamate + 2-Acetamido-5-oxopentanoate  (cytosol)
   Genes: ASTEX_RS02560
   KEGG R02283

8. ATP:L-glutamate 5-phosphotransferase, EC 2.7.2.11
   ATP + L-Glutamate ⇌ ADP + L-Glutamyl 5-phosphate  (cytosol)
   Genes: ASTEX_RS11470
   KEGG R00239

9. L-glutamate-5-semialdehyde:NADP+ 5-oxidoreductase (phosphorylating), EC 1.2.1.41
   NADPH + H+ + L-Glutamyl 5-phosphate → NADP + Phosphate + L-Glutamate5-semialdehyde  (cytosol)
   Genes: ASTEX_RS11460
   KEGG R03313

10. L-glutamate 5-semialdehyde dehydratase (spontaneous)
   L-Glutamate5-semialdehyde → H2O + H+ + 1-Pyrroline-5-carboxylate  (cytosol)
   KEGG R03314

11. L-Glutamate 5-semialdehyde:NAD+ oxidoreductase, EC 1.2.1.88, 1.5.1.12
   H2O + NAD + L-Glutamate5-semialdehyde → NADH + L-Glutamate + 2 H+  (cytosol)
   Genes: ASTEX_RS06510
   KEGG R00245

12. Acetyl-CoA:L-glutamate N-acetyltransferase, EC 2.3.1.1
   Acetyl-CoA + L-Glutamate → CoA + H+ + N-Acetyl-L-glutamate  (cytosol)
   Genes: ASTEX_RS16155
   KEGG R00259

13. N2-Acetyl-L-ornithine:L-glutamate N-acetyltransferase, EC 2.3.1.35
   L-Glutamate + N-Acetylornithine ⇌ Ornithine + N-Acetyl-L-glutamate  (cytosol)
   Genes: ASTEX_RS16155
   KEGG R02282

14. Carbamoyl-phosphate:L-ornithine carbamoyltransferase, EC 2.1.3.3
   Ornithine + Carbamoylphosphate → Phosphate + H+ + Citrulline  (cytosol)
   Genes: ASTEX_RS02565
   KEGG R01398

15. L-ornithine carboxy-lyase (putrescine-forming), EC 4.1.1.17
   Ornithine + H+ → CO2 + Putrescine  (cytosol)
   KEGG R00670

16. ATP:N-acetyl-L-glutamate 5-phosphotransferase, EC 2.7.2.8
   ATP + N-Acetyl-L-glutamate ⇌ ADP + n-acetylglutamyl-phosphate  (cytosol)
   Genes: ASTEX_RS03880 and ASTEX_RS08565
   KEGG R02649

17. N-acetyl-L-glutamate-5-semialdehyde:NADP+ 5-oxidoreductase (phosphrylating), EC 1.2.1.38
   NADPH + H+ + n-acetylglutamyl-phosphate → NADP + Phosphate + 2-Acetamido-5-oxopentanoate  (cytosol)
   Genes: ASTEX_RS14080
   KEGG R03443

18. trans-4-Hydroxy-L-proline:(acceptor) oxidoreductase, EC 1.5.-.-
   FAD + trans-4-Hydroxy-L-proline ⇌ FADH2 + 3-Hydroxy-L-1-pyrroline-5-carboxylate  (cytosol)
   Genes: ASTEX_RS06510
   KEGG R03295

19. 4-Aminobutyraldehyde:NAD+ oxidoreductase, EC 1.2.1.3
   H2O + NADP + 4-Aminobutanal → NADPH + 2 H+ + GABA  (cytosol)
   Genes: ASTEX_RS08670
   KEGG R01986

20. 4-aminobutanal:NAD+ 1-oxidoreductase, EC 1.2.1.-, 1.2.1.19, 1.2.1.3
   H2O + NAD + 4-Aminobutanal → NADH + 2 H+ + GABA  (cytosol)
   Genes: ASTEX_RS08670
   KEGG R02549

21. rxn05126, EC 1.2.1.-
   H2O + NAD + gamma-glutamyl-gamma-butyraldehyde → NADH + 2 H+ + gamma-Glutamyl-GABA  (cytosol)
   Genes: ASTEX_RS08910
   KEGG R07417

22. Urea-1-carboxylate amidohydrolase, EC 3.5.1.54
   H2O + 3 H+ + Allophanate → 2 CO2 + 2 NH3  (cytosol)
   Genes: ASTEX_RS18095
   KEGG R00005

23. Agmatine iminohydrolase, EC 3.5.3.12
   H2O + Agmatine → NH3 + N-Carbamoylputrescine  (cytosol)
   Genes: ASTEX_RS04335
   KEGG R01416

Subsystem: Arginine and proline metabolism